One subsystem of Lactobacillus sucicola DSM 21376 = JCM 15457 (Tjmoutinho/Lactobacillus), a genome-scale metabolic model of Liquorilactobacillus sucicola DSM 21376 = JCM 15457: 24 reactions and 23 genes.
The model file names no subsystems; reactions are grouped by the subsystem or pathway that their identifiers have in BiGG, VMH, KEGG or MetaCyc, so a group may be only a fragment of its pathway.

1. Creatinine iminohydrolase, EC 3.5.4.1, 3.5.4.21
   H2O + H+ + Creatinine <-> NH3 + N-Methylhydantoin  (cytosol)
   Genes: 1423806_._3_._peg_._163

2. 1-Pyrroline-4-hydroxy-2-carboxylate aminohydrolase (decyclizing), EC 3.5.4.22
   NH3 + 2,5-Dioxopentanoate -> H2O + H+ + 1-Pyrroline-4-hydroxy-2-carboxylate  (cytosol)
   Genes: 1423806_._3_._peg_._165

3. gamma-glutamyl-gamma aminobutyric acid dehydrogenase, EC 1.2.1.-
   H2O + NADP + gamma-glutamyl-gamma-butyraldehyde -> NADPH + 2 H+ + gamma-Glutamyl-GABA  (cytosol)
   Genes: 1423806_._3_._peg_._1505

4. L-Arginine iminohydrolase, EC 3.5.3.6
   H2O + L-Arginine -> NH3 + Citrulline  (cytosol)
   Genes: (1423806_._3_._peg_._1476 or 1423806_._3_._peg_._685) or (1423806_._3_._peg_._1476 or 1423806_._3_._peg_._685)

5. N2-Acetyl-L-ornithine:2-oxoglutarate aminotransferase, EC 2.6.1.11
   2-Oxoglutarate + N-Acetylornithine <-> L-Glutamate + 2-Acetamido-5-oxopentanoate  (cytosol)
   Genes: 1423806_._3_._peg_._1480 or 1423806_._3_._peg_._539

6. ATP:L-glutamate 5-phosphotransferase, EC 2.7.2.11
   ATP + L-Glutamate <-> ADP + L-Glutamyl 5-phosphate  (cytosol)
   Genes: 1423806_._3_._peg_._894

7. L-glutamate-5-semialdehyde:NADP+ 5-oxidoreductase (phosphorylating), EC 1.2.1.41
   NADPH + H+ + L-Glutamyl 5-phosphate -> NADP + Phosphate + L-Glutamate5-semialdehyde  (cytosol)
   Genes: 1423806_._3_._peg_._893

8. L-glutamate 5-semialdehyde dehydratase (spontaneous)
   L-Glutamate5-semialdehyde -> H2O + H+ + 1-Pyrroline-5-carboxylate  (cytosol)

9. L-Proline:NADP+ 5-oxidoreductase, EC 1.5.1.2
   NADP + L-Proline <-> NADPH + 2 H+ + 1-Pyrroline-5-carboxylate  (cytosol)
   Genes: 1423806_._3_._peg_._1101 or 1423806_._3_._peg_._357

10. L-Proline:NAD+ 5-oxidoreductase, EC 1.5.1.2
   NAD + L-Proline <-> NADH + 2 H+ + 1-Pyrroline-5-carboxylate  (cytosol)
   Genes: 1423806_._3_._peg_._1101 or 1423806_._3_._peg_._357

11. Acetyl-CoA:L-glutamate N-acetyltransferase, EC 2.3.1.1
   Acetyl-CoA + L-Glutamate -> CoA + H+ + N-Acetyl-L-glutamate  (cytosol)
   Genes: 1423806_._3_._peg_._541

12. N2-Acetyl-L-ornithine:L-glutamate N-acetyltransferase, EC 2.3.1.35
   L-Glutamate + N-Acetylornithine <-> Ornithine + N-Acetyl-L-glutamate  (cytosol)
   Genes: 1423806_._3_._peg_._541

13. L-ornithine carboxy-lyase (putrescine-forming), EC 4.1.1.17
   Ornithine + H+ -> CO2 + Putrescine  (cytosol)
   Genes: 1423806_._3_._peg_._143 or 1423806_._3_._peg_._1403

14. L-Arginine:4-aminobutanoate amidinotransferase, EC 2.1.4.1
   L-Arginine + GABA <-> Ornithine + 4-Guanidinobutanoate  (cytosol)
   Genes: 1423806_._3_._peg_._1454

15. Carbamoyl-phosphate:L-ornithine carbamoyltransferase, EC 2.1.3.3
   Ornithine + Carbamoylphosphate -> Phosphate + H+ + Citrulline  (cytosol)
   Genes: 1423806_._3_._peg_._538

16. 4-Guanidinobutanoate amidinohydrolase, EC 3.5.3.7
   H2O + 4-Guanidinobutanoate <-> Urea + GABA  (cytosol)
   Genes: 1423806_._3_._peg_._2269

17. ATP:N-acetyl-L-glutamate 5-phosphotransferase, EC 2.7.2.8
   ATP + N-Acetyl-L-glutamate <-> ADP + n-acetylglutamyl-phosphate  (cytosol)
   Genes: 1423806_._3_._peg_._540 or 1423806_._3_._peg_._540

18. N-acetyl-L-glutamate-5-semialdehyde:NADP+ 5-oxidoreductase (phosphrylating), EC 1.2.1.38
   NADPH + H+ + n-acetylglutamyl-phosphate -> NADP + Phosphate + 2-Acetamido-5-oxopentanoate  (cytosol)
   Genes: 1423806_._3_._peg_._542

19. 4-Guanidinobutanamide amidohydrolase, EC 3.5.1.4
   H2O + 4-Guanidinobutanamide -> NH3 + 4-Guanidinobutanoate  (cytosol)
   Genes: 1423806_._3_._peg_._1613

20. carbamoyl-phosphate:N2-acetyl-L-ornithine carbamoyltransferase, EC 2.1.3.9
   Carbamoylphosphate + N-Acetylornithine -> Phosphate + H+ + N-Acetyl-L-citrulline  (cytosol)
   Genes: 1423806_._3_._peg_._566

21. 4-aminobutanal:NAD+ 1-oxidoreductase, EC 1.2.1.-, 1.2.1.19, 1.2.1.3
   H2O + NAD + 4-Aminobutanal -> NADH + 2 H+ + GABA  (cytosol)
   Genes: 1423806_._3_._peg_._1505

22. rxn05126, EC 1.2.1.-
   H2O + NAD + gamma-glutamyl-gamma-butyraldehyde -> NADH + 2 H+ + gamma-Glutamyl-GABA  (cytosol)
   Genes: 1423806_._3_._peg_._1505

23. N2-succinyl-L-arginine iminohydrolase (decarboxylating), EC 2.6.1.69, 3.5.3.23
   2 H2O + 2 H+ + N2-Succinyl-L-arginine -> CO2 + 2 NH3 + N2-Succinyl-L-ornithine  (cytosol)
   Genes: 1423806_._3_._peg_._1476 or 1423806_._3_._peg_._685

24. Urea-1-carboxylate amidohydrolase, EC 3.5.1.54
   H2O + 3 H+ + Allophanate -> 2 CO2 + 2 NH3  (cytosol)
   Genes: 1423806_._3_._peg_._2287 and 1423806_._3_._peg_._2288

Genes: 1423806_._3_._peg_._894, 1423806_._3_._peg_._541, 1423806_._3_._peg_._163, 1423806_._3_._peg_._143, 1423806_._3_._peg_._1403, 1423806_._3_._peg_._165, 1423806_._3_._peg_._1505, 1423806_._3_._peg_._1476, 1423806_._3_._peg_._685, 1423806_._3_._peg_._1480, 1423806_._3_._peg_._539, 1423806_._3_._peg_._1613, 1423806_._3_._peg_._2269, 1423806_._3_._peg_._540, 1423806_._3_._peg_._1101, 1423806_._3_._peg_._357, 1423806_._3_._peg_._566, 1423806_._3_._peg_._1454, 1423806_._3_._peg_._893, 1423806_._3_._peg_._542, 1423806_._3_._peg_._2287, 1423806_._3_._peg_._2288, 1423806_._3_._peg_._538

Subsystem: Arginine and proline metabolism